One subsystem of Lactobacillus paracasei subsp. paracasei CNCM I-4270 (Tjmoutinho/Lactobacillus), a genome-scale metabolic model of Lacticaseibacillus paracasei subsp. paracasei: 18 reactions and 27 genes.
The model file names no subsystems; reactions are grouped by the subsystem or pathway that their identifiers have in BiGG, VMH, KEGG or MetaCyc, so a group may be only a fragment of its pathway.

- NAD + beta-D-Glucose ⇌ NADH + H+ + Gluconolactone in the cytosol. beta-D-Glucose:NAD+ 1-oxoreductase (EC 1.1.1.118, 1.1.1.47), encoded by 1256202_._3_._peg_._2810 or 1256202_._3_._peg_._2810.
- NADP + beta-D-Glucose ⇌ NADPH + H+ + Gluconolactone in the cytosol. beta-D-Glucose:NADP+ 1-oxoreductase (EC 1.1.1.119, 1.1.1.47), encoded by 1256202_._3_._peg_._2810 or 1256202_._3_._peg_._2810.
- ATP + D-Ribose ⇌ ADP + H+ + ribose-5-phosphate in the cytosol. ATP:D-ribose 5-phosphotransferase (EC 2.7.1.15), encoded by 1256202_._3_._peg_._2902.
- ATP + ribose-5-phosphate ⇌ AMP + H+ + PRPP in the cytosol. ATP:D-ribose-5-phosphate diphosphotransferase (EC 2.7.6.1), encoded by 1256202_._3_._peg_._2560 or 1256202_._3_._peg_._745.
- Ribose 1-phosphate ⇌ ribose-5-phosphate in the cytosol. D-Ribose 1,5-phosphomutase (EC 5.4.2.2, 5.4.2.7), encoded by 1256202_._3_._peg_._1374 or 1256202_._3_._peg_._157.
- ATP + 2-keto-3-deoxygluconate ⇌ ADP + H+ + 2-Keto-3-deoxy-6-phosphogluconate in the cytosol. ATP:2-dehydro-3-deoxy-D-gluconate 6-phosphotransferase (EC 2.7.1.178, 2.7.1.45), encoded by 1256202_._3_._peg_._1908 or 1256202_._3_._peg_._537.
- 2-Keto-3-deoxy-6-phosphogluconate ⇌ Pyruvate + Glyceraldehyde3-phosphate in the cytosol. 2-dehydro-3-deoxy-D-gluconate-6-phosphate D-glyceraldehyde-3-phosphate-lyase (EC 4.1.2.-, 4.1.2.14), encoded by (1256202_._3_._peg_._2410 or 1256202_._3_._peg_._2943 or 1256202_._3_._peg_._2944 or 1256202_._3_._peg_._2990 or 1256202_._3_._peg_._3016) and (1256202_._3_._peg_._2410 or 1256202_._3_._peg_._2990 or 1256202_._3_._peg_._3016).
- Glyceraldehyde3-phosphate + Sedoheptulose7-phosphate ⇌ D-fructose-6-phosphate + D-Erythrose4-phosphate in the cytosol. sedoheptulose-7-phosphate:D-glyceraldehyde-3-phosphate glyceronetransferase (EC 2.2.1.2), encoded by 1256202_._3_._peg_._2339 or 1256202_._3_._peg_._3009.
- deoxyribose-5-phosphate ⇌ Acetaldehyde + Glyceraldehyde3-phosphate in the cytosol. 2-deoxy-D-ribose-5-phosphate acetaldehyde-lyase (D-glyceraldehyde-3-phosphate-forming) (EC 4.1.2.4), encoded by 1256202_._3_._peg_._1312 or 1256202_._3_._peg_._1375.
- ATP + Glycerate ⇌ ADP + H+ + 2-Phospho-D-glycerate in the cytosol. ATP:(R)-glycerate 2-phosphotransferase (EC 2.7.1.-, 2.7.1.165, 2.7.1.31), encoded by 1256202_._3_._peg_._2886.
- deoxyribose-1-phosphate ⇌ deoxyribose-5-phosphate in the cytosol. 2-Deoxy-D-ribose 1-phosphate 1,5-phosphomutase (EC 5.4.2.7), encoded by 1256202_._3_._peg_._1374.
- ADP + H+ + deoxyribose-5-phosphate ⇌ ATP + Thyminose in the cytosol. Deoxyribokinase (EC 2.7.1.15), encoded by 1256202_._3_._peg_._2902.
- ATP + GLCN ⇌ ADP + H+ + 6-Phospho-D-gluconate in the cytosol. ATP:D-Gluconate 6-phosphotransferase (EC 2.7.1.12), encoded by 1256202_._3_._peg_._265 or 1256202_._3_._peg_._265.
- NADP + 6-Phospho-D-gluconate → NADPH + CO2 + D-Ribulose5-phosphate in the cytosol. 6-Phospho-D-gluconate:NADP+ 2-oxidoreductase (decarboxylating) (EC 1.1.1.351, 1.1.1.44), encoded by 1256202_._3_._peg_._266 or 1256202_._3_._peg_._483.
- D-Ribulose5-phosphate ⇌ D-Xylulose5-phosphate in the cytosol. D-Ribulose-5-phosphate 3-epimerase (EC 5.1.3.1), encoded by 1256202_._3_._peg_._604 or 1256202_._3_._peg_._226.
- Phosphate + D-Xylulose5-phosphate → H2O + Glyceraldehyde3-phosphate + Acetylphosphate in the cytosol. D-Xylulose 5-phosphate D-glyceraldehyde-3-phosphate-lyase (adding phosphate; acetyl-phosphate-forming) (EC 4.1.2.22, 4.1.2.9), encoded by 1256202_._3_._peg_._2828 or 1256202_._3_._peg_._578.
- NADP + beta-D-Glucose 6-phosphate ⇌ NADPH + H+ + 6-phospho-D-glucono-1-5-lactone in the cytosol. beta-D-Glucose-6-phosphate:NADP+ 1-oxoreductase (EC 1.1.1.49), encoded by 1256202_._3_._peg_._454.
- H2O + 6-phospho-D-glucono-1-5-lactone → H+ + 6-Phospho-D-gluconate in the cytosol. 6-Phospho-D-glucono-1,5-lactone lactonohydrolase (EC 3.1.1.31), encoded by 1256202_._3_._peg_._1154.

Subsystem: Pentose phosphate pathway